iEcun (maureencarey/paradigm): Energy Metabolism
Organism: an organism or community that the file does not name
3 reactions.
The model file names no subsystems; reactions are grouped by the subsystem or pathway that their identifiers have in BiGG, VMH, KEGG or MetaCyc, so a group may be only a fragment of its pathway.

- Ferredoxin (reduced form 4:2) + 3 H+ + NADH -> Ferredoxin (oxidized form 4:2) + 2 Hydrogen + NAD+ in the cytoplasm. Ferredoxin NADH linked hydrogenase, no gene assigned.
- Ferredoxin (reduced form 4:2) + 2 H+ -> Ferredoxin (oxidized form 4:2) + Hydrogen in the cytoplasm. Official Name Ferredoxin hydrogenase, no gene assigned.
- 3 ADP [cytoplasm] + 10 H+ [extracellular] + 3 Phosphate [cytoplasm] -> 3 ATP [cytoplasm] + 3 H2O [cytoplasm] + 7 H+ [cytoplasm]. ATP synthase (10 protons for three ATP), no gene assigned.